phosphopantothenate biosynthesis I in an organism or community that the file does not name
Subsystem of output_orthofinder_from_CFT073 (PaulineGHG/aucomana), a genome-scale metabolic model of an organism or community that the file does not name. It holds 4 reactions and 4 genes.

1. 3-methyl-2-oxobutanoate hydroxymethyltransferase (3-CH3-2-OXOBUTANOATE-OH-CH3-XFER-RXN)
   a 5,10-methylenetetrahydrofolate + H2O + 3-methyl-2-oxobutanoate <-> 2-dehydropantoate + a tetrahydrofolate  (cytosol)
   Genes: LF82_1592

2. 2-dehydropantoate 2-reductase (2-DEHYDROPANTOATE-REDUCT-RXN)
   H+ + 2-dehydropantoate + NADPH -> (R)-pantoate + NADP+  (cytosol)
   Genes: LF82_1595

3. Pantoate--beta-alanine ligase (PANTOATE-BETA-ALANINE-LIG-RXN)
   β-alanine + ATP + (R)-pantoate -> H+ + (R)-pantothenate + diphosphate + AMP  (cytosol)
   Genes: LF82_1593

4. Pantothenate kinase (PANTOTHENATE-KIN-RXN)
   (R)-pantothenate + ATP -> H+ + (R)-4'-phosphopantothenate + ADP  (cytosol)
   Genes: LF82_0330